Cysteine and methionine metabolism in Shewanella baltica
Subsystem of Shewanella_baltica_S4_bc04__testmultiplegenomes_RAST_fbamodel_SEED_model (TheMEMOLab/SalmonMicrobialGenomeAtlas_SMGA), a genome-scale metabolic model of Shewanella baltica. It holds 21 reactions and 34 genes.
The model file names no subsystems; reactions are grouped by the subsystem or pathway that their identifiers have in BiGG, VMH, KEGG or MetaCyc, so a group may be only a fragment of its pathway.

1. acetyl CoA L serine O acetyltransferase (rxn00423_c0), EC 2.3.1.30
   Acetyl-CoA + L-Serine => CoA + O-Acetyl-L-serine  (cytosol_0)
   Genes: Shewanella_baltica_S4_bc04__testmultiplegenomes.RAST.CDS.2684

2. O3 acetyl L serine hydrogen sulfide 2 amino 2 carboxyethyltransferase (rxn00649_c0), EC 2.5.1.47, 2.5.1.65
   H2S + O-Acetyl-L-serine => Acetate + L-Cysteine  (cytosol_0)
   Genes: Shewanella_baltica_S4_bc04__testmultiplegenomes.RAST.CDS.4480 or (Shewanella_baltica_S4_bc04__testmultiplegenomes.RAST.CDS.2245 or Shewanella_baltica_S4_bc04__testmultiplegenomes.RAST.CDS.2244)

3. O-Acetyl-L-homoserine succinate-lyase (adding cysteine) (rxn02302_c0), EC 2.5.1.48
   L-Cysteine + O-Acetyl-L-homoserine <=> Acetate + H+ + Cystathionine  (cytosol_0)
   Genes: Shewanella_baltica_S4_bc04__testmultiplegenomes.RAST.CDS.5101

4. O3-Acetyl-L-serine acetate-lyase (adding hydrogen sulfide) (rxn02246_c0), EC 2.5.1.47, 2.5.1.48
   H2S2O3 + O-Acetyl-L-serine <=> Acetate + H+ + S-sulfocysteine  (cytosol_0)
   Genes: Shewanella_baltica_S4_bc04__testmultiplegenomes.RAST.CDS.4480

5. RXN-721 (rxn28338_c0)
   L-Cysteine + O-Acetyl-L-homoserine <=> Acetate + H+ + (2R)-2-azaniumyl-4-{[(2R)-2-azaniumyl-2-carboxylatoethyl]sulfanyl}butanoate  (cytosol_0)
   Genes: Shewanella_baltica_S4_bc04__testmultiplegenomes.RAST.CDS.5101

6. O Succinyl L homoserine succinate lyase adding cysteine (rxn15395_c0), EC 2.5.1.48, 4.2.99.9
   L-Cysteine + O-Succinyl-L-homoserine <=> Succinate + H+ + (2R)-2-azaniumyl-4-{[(2R)-2-azaniumyl-2-carboxylatoethyl]sulfanyl}butanoate  (cytosol_0)
   Genes: Shewanella_baltica_S4_bc04__testmultiplegenomes.RAST.CDS.5101 or Shewanella_baltica_S4_bc04__testmultiplegenomes.RAST.CDS.1292

7. L-Cysteine:2-oxoglutarate aminotransferase (rxn00647_c0), EC 2.6.1.1, 2.6.1.3
   2-Oxoglutarate + L-Cysteine <=> L-Glutamate + Mercaptopyruvate  (cytosol_0)
   Genes: Shewanella_baltica_S4_bc04__testmultiplegenomes.RAST.CDS.4584 or Shewanella_baltica_S4_bc04__testmultiplegenomes.RAST.CDS.2707 or Shewanella_baltica_S4_bc04__testmultiplegenomes.RAST.CDS.4583 or Shewanella_baltica_S4_bc04__testmultiplegenomes.RAST.CDS.2992 or Shewanella_baltica_S4_bc04__testmultiplegenomes.RAST.CDS.2706 or Shewanella_baltica_S4_bc04__testmultiplegenomes.RAST.CDS.4585 or Shewanella_baltica_S4_bc04__testmultiplegenomes.RAST.CDS.2833 or Shewanella_baltica_S4_bc04__testmultiplegenomes.RAST.CDS.2991

8. S-Adenosyl-L-homocysteine homocysteinylribohydrolase (rxn00143_c0), EC 3.2.2.9
   H2O + S-Adenosyl-homocysteine <=> Adenine + S-Ribosylhomocysteine  (cytosol_0)
   Genes: Shewanella_baltica_S4_bc04__testmultiplegenomes.RAST.CDS.4265

9. Methylthioadenosine methylthioribohydrolase (rxn01021_c0), EC 3.2.2.16, 3.2.2.9
   H2O + 5-Methylthioadenosine <=> Adenine + 5-Methylthio-D-ribose  (cytosol_0)
   Genes: Shewanella_baltica_S4_bc04__testmultiplegenomes.RAST.CDS.4265 and Shewanella_baltica_S4_bc04__testmultiplegenomes.RAST.CDS.4265

10. O acetyl L homoserine hydrogen sulfide S 3 amino 3 carboxypropyltransferase (rxn00952_c0), EC 2.5.1.49, 4.2.99.10
   H2S + O-Acetyl-L-homoserine => Acetate + Homocysteine  (cytosol_0)
   Genes: Shewanella_baltica_S4_bc04__testmultiplegenomes.RAST.CDS.1292

11. 5 Methyltetrahydropteroyltri L glutamate L homocysteine S methyltransferase (rxn03052_c0), EC 2.1.1.14
   Homocysteine + 5-Methyltetrahydropteroyltri-L-glutamate <=> L-Methionine + Tetrahydropteroyltri-L-glutamate  (cytosol_0)
   Genes: Shewanella_baltica_S4_bc04__testmultiplegenomes.RAST.CDS.1582 or Shewanella_baltica_S4_bc04__testmultiplegenomes.RAST.CDS.1024 or Shewanella_baltica_S4_bc04__testmultiplegenomes.RAST.CDS.1023

12. ATP L methionine S adenosyltransferase (rxn00126_c0), EC 2.5.1.6
   H2O + ATP + L-Methionine => Phosphate + PPi + S-Adenosyl-L-methionine + H+  (cytosol_0)
   Genes: Shewanella_baltica_S4_bc04__testmultiplegenomes.RAST.CDS.1164

13. S adenosyl L methionine carboxy lyase 5 deoxy 5 adenosyl3 aminopropylmethylsulfonium forming (rxn00127_c0), EC 4.1.1.50
   S-Adenosyl-L-methionine + H+ => CO2 + S-Adenosylmethioninamine  (cytosol_0)
   Genes: Shewanella_baltica_S4_bc04__testmultiplegenomes.RAST.CDS.3448

14. S-Adenosylmethioninamine:putrescine 3-aminopropyltransferase (rxn01406_c0), EC 2.5.1.16
   Putrescine + S-Adenosylmethioninamine => H+ + 5-Methylthioadenosine + Spermidine  (cytosol_0)
   Genes: (Shewanella_baltica_S4_bc04__testmultiplegenomes.RAST.CDS.4728 or Shewanella_baltica_S4_bc04__testmultiplegenomes.RAST.CDS.4729 or Shewanella_baltica_S4_bc04__testmultiplegenomes.RAST.CDS.2670) or Shewanella_baltica_S4_bc04__testmultiplegenomes.RAST.CDS.1202

15. L-methionine:oxidized-thioredoxin S-oxidoreductase (rxn06077_c0), EC 1.8.4.13, 1.8.4.14
   H2O + L-Methionine + trdox <=> L-Methionine S-oxide + trdrd  (cytosol_0)
   Genes: (Shewanella_baltica_S4_bc04__testmultiplegenomes.RAST.CDS.3002 or Shewanella_baltica_S4_bc04__testmultiplegenomes.RAST.CDS.3313) or (Shewanella_baltica_S4_bc04__testmultiplegenomes.RAST.CDS.2610 or Shewanella_baltica_S4_bc04__testmultiplegenomes.RAST.CDS.2609)

16. O acetyl L homoserine acetate lyase L homocysteine forming (rxn06078_c0)
   H2S2O3 + O-Acetyl-L-homoserine + trdrd => Acetate + H+ + Sulfite + Homocysteine + trdox  (cytosol_0)
   Genes: Shewanella_baltica_S4_bc04__testmultiplegenomes.RAST.CDS.1292

17. 5-Methyltetrahydrofolate:L-homocysteine S-methyltransferase (rxn00693_c0), EC 2.1.1.13
   Homocysteine + 5-Methyltetrahydrofolate <=> L-Methionine + Tetrahydrofolate  (cytosol_0)
   Genes: Shewanella_baltica_S4_bc04__testmultiplegenomes.RAST.CDS.4608 or Shewanella_baltica_S4_bc04__testmultiplegenomes.RAST.CDS.4609 or Shewanella_baltica_S4_bc04__testmultiplegenomes.RAST.CDS.4607 or Shewanella_baltica_S4_bc04__testmultiplegenomes.RAST.CDS.4610

18. L methionine methanethiol lyase deaminating2 oxobutanoate forming (rxn00456_c0), EC 4.4.1.11
   H2O + L-Methionine <=> NH3 + 2-Oxobutyrate + MTTL  (cytosol_0)
   Genes: Shewanella_baltica_S4_bc04__testmultiplegenomes.RAST.CDS.3715

19. Succinyl-CoA:L-homoserine O-succinyltransferase (rxn01304_c0), EC 2.3.1.46
   Succinyl-CoA + L-Homoserine => CoA + O-Succinyl-L-homoserine  (cytosol_0)
   Genes: Shewanella_baltica_S4_bc04__testmultiplegenomes.RAST.CDS.3904

20. O4 succinyl L homoserine hydrogen sulfide S 3 amino 3 carboxypropyltransferase (rxn05957_c0), EC 2.5.1.-, 2.5.1.48
   H2S + O-Succinyl-L-homoserine => Succinate + Homocysteine  (cytosol_0)
   Genes: Shewanella_baltica_S4_bc04__testmultiplegenomes.RAST.CDS.5101 or Shewanella_baltica_S4_bc04__testmultiplegenomes.RAST.CDS.1292

21. O Succinyl L homoserine succinate lyase deaminating 2 oxobutanoate forming (rxn00740_c0), EC 2.5.1.48, 4.3.1.-
   H2O + O-Succinyl-L-homoserine => NH3 + Succinate + H+ + 2-Oxobutyrate  (cytosol_0)
   Genes: Shewanella_baltica_S4_bc04__testmultiplegenomes.RAST.CDS.5101

Genes: Shewanella_baltica_S4_bc04__testmultiplegenomes.RAST.CDS.2684, Shewanella_baltica_S4_bc04__testmultiplegenomes.RAST.CDS.4265, Shewanella_baltica_S4_bc04__testmultiplegenomes.RAST.CDS.4480, Shewanella_baltica_S4_bc04__testmultiplegenomes.RAST.CDS.2245, Shewanella_baltica_S4_bc04__testmultiplegenomes.RAST.CDS.2244, Shewanella_baltica_S4_bc04__testmultiplegenomes.RAST.CDS.5101, Shewanella_baltica_S4_bc04__testmultiplegenomes.RAST.CDS.1292, Shewanella_baltica_S4_bc04__testmultiplegenomes.RAST.CDS.1582, Shewanella_baltica_S4_bc04__testmultiplegenomes.RAST.CDS.1024, Shewanella_baltica_S4_bc04__testmultiplegenomes.RAST.CDS.1023, Shewanella_baltica_S4_bc04__testmultiplegenomes.RAST.CDS.1164, Shewanella_baltica_S4_bc04__testmultiplegenomes.RAST.CDS.4584, Shewanella_baltica_S4_bc04__testmultiplegenomes.RAST.CDS.2707, Shewanella_baltica_S4_bc04__testmultiplegenomes.RAST.CDS.4583, Shewanella_baltica_S4_bc04__testmultiplegenomes.RAST.CDS.2992, Shewanella_baltica_S4_bc04__testmultiplegenomes.RAST.CDS.2706, Shewanella_baltica_S4_bc04__testmultiplegenomes.RAST.CDS.4585, Shewanella_baltica_S4_bc04__testmultiplegenomes.RAST.CDS.2833, Shewanella_baltica_S4_bc04__testmultiplegenomes.RAST.CDS.2991, Shewanella_baltica_S4_bc04__testmultiplegenomes.RAST.CDS.3002, Shewanella_baltica_S4_bc04__testmultiplegenomes.RAST.CDS.3313, Shewanella_baltica_S4_bc04__testmultiplegenomes.RAST.CDS.2610, Shewanella_baltica_S4_bc04__testmultiplegenomes.RAST.CDS.2609, Shewanella_baltica_S4_bc04__testmultiplegenomes.RAST.CDS.3715, Shewanella_baltica_S4_bc04__testmultiplegenomes.RAST.CDS.4608, Shewanella_baltica_S4_bc04__testmultiplegenomes.RAST.CDS.4609, Shewanella_baltica_S4_bc04__testmultiplegenomes.RAST.CDS.4607, Shewanella_baltica_S4_bc04__testmultiplegenomes.RAST.CDS.4610, Shewanella_baltica_S4_bc04__testmultiplegenomes.RAST.CDS.4728, Shewanella_baltica_S4_bc04__testmultiplegenomes.RAST.CDS.4729, Shewanella_baltica_S4_bc04__testmultiplegenomes.RAST.CDS.2670, Shewanella_baltica_S4_bc04__testmultiplegenomes.RAST.CDS.1202, Shewanella_baltica_S4_bc04__testmultiplegenomes.RAST.CDS.3904, Shewanella_baltica_S4_bc04__testmultiplegenomes.RAST.CDS.3448